# Cardiolipin Biosynthesis CL(15:0/18:0/i-20:0/a-25:0) (PW305553)

Organism: Mus musculus
Category: Metabolic
Propagated by homology from PW223578

## Reactions among these elements
1. Dihydroxyacetone phosphate + NADH => Glycerol 3-phosphate + NAD; catalysed by Glycerol-3-phosphate dehydrogenase [NAD(+)], cytoplasmic (Gpd1)
2. CDP-DG(15:0/15:0) + Glycerol 3-phosphate => PGP(15:0/15:0) + Cytidine monophosphate; catalysed by CDP-diacylglycerol--glycerol-3-phosphate 3-phosphatidyltransferase, mitochondrial

## Proteins
Glycerol-3-phosphate dehydrogenase [NAD(+)], cytoplasmic (Gpd1, P13707); Glycerol-3-phosphate dehydrogenase [NAD(+)], cytoplasmic (Gpd1, Q5DTS5); 1-Acyl-sn-glycerol-3-phosphate acyltransferase epsilon (Agpat5, Q9D1E8); 1-acyl-sn-glycerol-3-phosphate acyltransferase epsilon (Agpat5, Q8CGN6); Phosphatidate cytidylyltransferase 2 (Cds2, Q99L43); Phosphatidate cytidylyltransferase 2 (Cds2, Q6NSU1); CDP-diacylglycerol--glycerol-3-phosphate 3-phosphatidyltransferase, mitochondrial (Pgs1, Q8BHF7); CDP-diacylglycerol--glycerol-3-phosphate 3-phosphatidyltransferase, mitochondrial (Pgs1, Q8R4R7); Phosphatidylglycerophosphatase and protein-tyrosine phosphatase 1 (Ptpmt1, Q66GT5); Phosphatidylglycerophosphatase and protein-tyrosine phosphatase 1 (Ptpmt1, Q9D622); Glycerol-3-phosphate acyltransferase; Cardiolipin synthase

## Genes in the diagram
Gpam, Crls1

## Metabolites
CDP-DG(15:0/15:0); Coenzyme A; Cytidine monophosphate; Cytidine triphosphate; Dihydroxyacetone phosphate; Glycerol 3-phosphate; Hydrogen Ion; LysoPA(15:0/0:0); NAD; NADH; Oleoyl-CoA; PA(15:0/15:0); PG(16:0/16:0); PGP(15:0/15:0); Phosphate; Pyrophosphate; Tetradecanoyl-CoA ; Water

## Summary
Cardiolipin (CL) is an important component of the inner mitochondrial membrane where it constitutes about 20% of the total lipid composition. It is essential for the optimal function of numerous enzymes that are involved in mitochondrial energy metabolism (Wikipedia). Cardiolipin biosynthesis occurs mainly in the mitochondria, but there also exists an alternative synthesis route for CDP-diacylglycerol that takes place in the endoplasmic reticulum. This second route may supplement this pathway. All membrane-localized enzymes are coloured dark green in the image. First, dihydroxyacetone phosphate (or glycerone phosphate) from glycolysis is used by the cytosolic enzyme glycerol-3-phosphate dehydrogenase [NAD(+)] to synthesize sn-glycerol 3-phosphate. Second, the mitochondrial outer membrane enzyme glycerol-3-phosphate acyltransferase esterifies an acyl-group to the sn-1 position of sn-glycerol 3-phosphate to form 1-acyl-sn-glycerol 3-phosphate (lysophosphatidic acid or LPA). Third, the enzyme 1-acyl-sn-glycerol-3-phosphate acyltransferase converts LPA into phosphatidic acid (PA or 1,2-diacyl-sn-glycerol 3-phosphate) by esterifying an acyl-group to the sn-2 position of the glycerol backbone. PA is then transferred to the inner mitochondrial membrane to continue cardiolipin synthesis. Fourth, magnesium-dependent phosphatidate cytidylyltransferase catalyzes the conversion of PA into CDP-diacylglycerol. Fifth, CDP-diacylglycerol--glycerol-3-phosphate 3-phosphatidyltransferase synthesizes phosphatidylglycerophosphate (PGP). Sixth, phosphatidylglycerophosphatase and protein-tyrosine phosphatase dephosphorylates PGP to form phosphatidylglycerol (PG). Last, cardiolipin synthase catalyzes the synthesis of cardiolipin by transferring a phosphatidyl group from a second CDP-diacylglycerol to PG. It requires a divalent metal cation cofactor.